Fatty Acid Degradation in Eubacterium ventriosum
Subsystem of 39496.16 (emmamglass/ProbioticsAndWomensHealth), a genome-scale metabolic model of Eubacterium ventriosum. It holds 4 reactions and 5 genes.
The model file names no subsystems; reactions are grouped by the subsystem or pathway that their identifiers have in BiGG, VMH, KEGG or MetaCyc, so a group may be only a fragment of its pathway.
Gene identifiers with a prefix, such as bprl:CL2_10520, appear to be sequence matches in KEGG and can belong to other species.

1. Acetyl-Coa C-Acyltransferase, Putative / 3-Ketoacyl-Coa Thiolase, Putative (rxn31210_c), EC 2.3.1.9
   2 Acetyl-CoA <-> Acetoacetyl-CoA + CoA  (cytosol)
   Genes: bprl:CL2_10520

2. primary_alcohol:NAD+ oxidoreductase (rxn05871_c), EC 1.1.1.1, 1.1.1.71
   1-Alcohol + NAD <-> NADH + H+ + RCHO  (cytosol)
   Genes: fsu:Fisuc_1458

3. Butanoyl-CoA:oxygen 2-oxidoreductase (rxn31412_c), EC 1.3.3.6, 1.3.8.1, 1.3.99.-
   FAD + Butyryl-CoA <-> FADH2 + Crotonyl-CoA  (cytosol)
   Genes: bprl:CL2_10550 or fnu:FN1424

4. Probable Enoyl-Coa Hydratase/Isomerase (rxn34630_c), EC 4.2.1.-, 4.2.1.17, 4.2.1.55
   Crotonyl-CoA + H2O <-> (S)-3-Hydroxybutyryl-CoA  (cytosol)
   Genes: coo:CCU_27780